A KEGG organism pathway
Organism: Methanosarcina barkeri Fusaro (Prokaryotes > Archaea > Methanobacteriota > Methanosarcina)
Genes are placed on KEGG's reference pathway by orthology. The organism may not use every step.

Reaction sequence 1:
1. D-Glucose 1-phosphate => dTDP-glucose. dTTP + D-Glucose 1-phosphate <=> Diphosphate + dTDP-glucose (R02328, EC 2.7.7.24). Catalysed by glucose-1-phosphate thymidylyltransferase: Mbar_A0233, Mbar_A2023; UDP-N-acetylglucosamine diphosphorylase / glucose-1-phosphate thymidylyltransferase / UDP-N-acetylgalactosamine diphosphorylase / glucosamine-1-phosphate N-acetyltransferase / galactosamine-1-phosphate N-acetyltransferase: Mbar_A2020.
2. dTDP-glucose => dTDP-4-oxo-6-deoxy-D-glucose. dTDP-glucose <=> dTDP-4-oxo-6-deoxy-D-glucose + H2O (R06513, EC 4.2.1.46). Catalysed by dTDP-glucose 4,6-dehydratase: Mbar_A0231.
3. dTDP-4-oxo-6-deoxy-D-glucose <=> dTDP-4-dehydro-beta-L-rhamnose (R06514, EC 5.1.3.13). Catalysed by dTDP-4-dehydrorhamnose 3,5-epimerase: Mbar_A0230, Mbar_A1887.
4. dTDP-4-dehydro-beta-L-rhamnose => dTDP-L-rhamnose. dTDP-L-rhamnose + NADP+ <=> dTDP-4-dehydro-beta-L-rhamnose + NADPH + H+ (R02777, EC 1.1.1.133). Catalysed by dTDP-4-dehydrorhamnose reductase: Mbar_A0232.

Reaction sequence 2:
1. D-Fructose 6-phosphate => D-Glucosamine 6-phosphate. L-Glutamine + D-Fructose 6-phosphate <=> L-Glutamate + D-Glucosamine 6-phosphate (R00768, EC 2.6.1.16). Catalysed by glutamine---fructose-6-phosphate transaminase (isomerizing): Mbar_A2022.
2. D-Glucosamine 6-phosphate => alpha-D-Glucosamine 1-phosphate. alpha-D-Glucosamine 1-phosphate <=> D-Glucosamine 6-phosphate (R02060, EC 5.4.2.10). Catalysed by phosphoglucosamine mutase: Mbar_A2021.
3. alpha-D-Glucosamine 1-phosphate => N-Acetyl-alpha-D-glucosamine 1-phosphate. Acetyl-CoA + alpha-D-Glucosamine 1-phosphate <=> CoA + N-Acetyl-alpha-D-glucosamine 1-phosphate (R05332, EC 2.3.1.157). Catalysed by UDP-N-acetylglucosamine diphosphorylase / glucose-1-phosphate thymidylyltransferase / UDP-N-acetylgalactosamine diphosphorylase / glucosamine-1-phosphate N-acetyltransferase / galactosamine-1-phosphate N-acetyltransferase: Mbar_A2020.
4. N-Acetyl-alpha-D-glucosamine 1-phosphate => UDP-N-acetyl-alpha-D-glucosamine. UTP + N-Acetyl-alpha-D-glucosamine 1-phosphate <=> Diphosphate + UDP-N-acetyl-alpha-D-glucosamine (R00416, EC 2.7.7.23). Catalysed by UDP-N-acetylglucosamine diphosphorylase / glucose-1-phosphate thymidylyltransferase / UDP-N-acetylgalactosamine diphosphorylase / glucosamine-1-phosphate N-acetyltransferase / galactosamine-1-phosphate N-acetyltransferase: Mbar_A2020.

Reaction sequence 3:
1. D-Fructose 6-phosphate <=> D-Mannose 6-phosphate. D-Mannose 6-phosphate <=> D-Fructose 6-phosphate (R00772, EC 5.3.1.8). Catalysed by mannose-1-phosphate guanylyltransferase / mannose-6-phosphate isomerase: Mbar_A0229.
2. D-Mannose 6-phosphate <=> D-Mannose 1-phosphate (R01818, EC 5.4.2.8). Catalysed by phosphomannomutase / phosphoglucomutase: Mbar_A0721, Mbar_A2225.
3. D-Mannose 1-phosphate => GDP-mannose. GTP + D-Mannose 1-phosphate <=> Diphosphate + GDP-mannose (R00885, EC 2.7.7.13). Catalysed by mannose-1-phosphate guanylyltransferase: Mbar_A1937; mannose-1-phosphate guanylyltransferase / mannose-6-phosphate isomerase: Mbar_A0229.

Reaction sequence 4:
1. GDP-mannose => GDP-4-dehydro-6-deoxy-D-mannose. GDP-mannose <=> GDP-4-dehydro-6-deoxy-D-mannose + H2O (R00888, EC 4.2.1.47). Catalysed by GDPmannose 4,6-dehydratase: Mbar_A0034.
2. GDP-4-dehydro-6-deoxy-D-mannose => GDP-L-fucose. GDP-L-fucose + NADP+ <=> GDP-4-dehydro-6-deoxy-D-mannose + NADPH + H+ (R05692, EC 1.1.1.271). Catalysed by GDP-L-fucose synthase: Mbar_A0035.

Reaction sequence 5:
1. D-Fructose 6-phosphate => D-Glucosamine 6-phosphate. Reaction R00768 (Mbar_A2022), as in step 1 of reaction sequence 2.
2. D-Glucosamine 6-phosphate => alpha-D-Glucosamine 1-phosphate. Reaction R02060 (Mbar_A2021), as in step 2 of reaction sequence 2.
3. alpha-D-Glucosamine 1-phosphate => N-Acetyl-alpha-D-glucosamine 1-phosphate. Reaction R05332 (Mbar_A2020), as in step 3 of reaction sequence 2.
4. N-Acetyl-alpha-D-glucosamine 1-phosphate => UDP-N-acetyl-alpha-D-glucosamine. Reaction R00416 (Mbar_A2020), as in step 4 of reaction sequence 2.
5. UDP-N-acetyl-alpha-D-glucosamine => UDP-N-acetyl-3-(1-carboxyvinyl)-D-glucosamine. Phosphoenolpyruvate + UDP-N-acetyl-alpha-D-glucosamine <=> UDP-N-acetyl-3-(1-carboxyvinyl)-D-glucosamine + Orthophosphate (R00660, EC 2.5.1.7). Catalysed by UDP-N-acetylglucosamine 1-carboxyvinyltransferase: Mbar_A0022.
6. UDP-N-acetyl-3-(1-carboxyvinyl)-D-glucosamine => UDP-N-acetylmuramate. UDP-N-acetylmuramate + NAD+ <=> UDP-N-acetyl-3-(1-carboxyvinyl)-D-glucosamine + NADH + H+ (R03191, EC 1.3.1.98). Catalysed by UDP-N-acetylmuramate dehydrogenase: Mbar_A0023. Alternatively: UDP-N-acetylmuramate + NADP+ <=> UDP-N-acetyl-3-(1-carboxyvinyl)-D-glucosamine + NADPH + H+ (R03192, EC 1.3.1.98). Catalysed by UDP-N-acetylmuramate dehydrogenase: Mbar_A0023.

Reaction sequence 6 (genes listed for only part of it):
1. D-Fructose 6-phosphate => D-Glucosamine 6-phosphate. Reaction R00768 (Mbar_A2022), as in step 1 of reaction sequence 2.
2. D-Glucosamine 6-phosphate <=> D-Galactosamine 6-phosphate. Reaction R12220. No gene is listed for this step.
3. D-Galactosamine 6-phosphate => alpha-D-Galactosamine 1-phosphate. Reaction R12221. No gene is listed for this step.
4. alpha-D-Galactosamine 1-phosphate => N-Acetyl-alpha-D-galactosamine 1-phosphate. Acetyl-CoA + alpha-D-Galactosamine 1-phosphate <=> CoA + N-Acetyl-alpha-D-galactosamine 1-phosphate (R12242, EC 2.3.1.276). Catalysed by UDP-N-acetylglucosamine diphosphorylase / glucose-1-phosphate thymidylyltransferase / UDP-N-acetylgalactosamine diphosphorylase / glucosamine-1-phosphate N-acetyltransferase / galactosamine-1-phosphate N-acetyltransferase: Mbar_A2020.
5. N-Acetyl-alpha-D-galactosamine 1-phosphate => UDP-N-acetyl-D-galactosamine. UTP + N-Acetyl-alpha-D-galactosamine 1-phosphate <=> Diphosphate + UDP-N-acetyl-D-galactosamine (R10183, EC 2.7.7.83). Catalysed by UDP-N-acetylglucosamine diphosphorylase / glucose-1-phosphate thymidylyltransferase / UDP-N-acetylgalactosamine diphosphorylase / glucosamine-1-phosphate N-acetyltransferase / galactosamine-1-phosphate N-acetyltransferase: Mbar_A2020.

Reaction sequence 7 (genes listed for only part of it):
1. alpha-D-Glucose => alpha-D-Glucose 6-phosphate. Reaction R01786 or R02189. No gene is listed for this step.
2. alpha-D-Glucose 6-phosphate => D-Glucose 1-phosphate. D-Glucose 1-phosphate <=> alpha-D-Glucose 6-phosphate (R00959, EC 5.4.2.2). Catalysed by phosphomannomutase / phosphoglucomutase: Mbar_A0721, Mbar_A2225.
3. D-Glucose 1-phosphate => UDP-glucose. UTP + D-Glucose 1-phosphate <=> Diphosphate + UDP-glucose (R00289, EC 2.7.7.9). Catalysed by UTP--glucose-1-phosphate uridylyltransferase: Mbar_A1121, Mbar_A2905.

Reaction sequence 8 (genes listed for only part of it):
1. UDP-N-acetyl-alpha-D-glucosamine => UDP-N-acetyl-2-amino-2-deoxy-D-glucuronate. Reaction R00421. No gene is listed for this step.
2. UDP-N-acetyl-2-amino-2-deoxy-D-glucuronate <=> UDP-N-acetyl-D-galactosaminuronic acid (R08706, EC 5.1.3.45). Catalysed by UDP-N-acetylglucosamine/UDP-N-acetyl-alpha-D-glucosaminouronate 4-epimerase: Mbar_A0021.
3. From the substrate of step 1: UDP-N-acetyl-alpha-D-glucosamine <=> UDP-N-acetyl-D-galactosamine (R00418, EC 5.1.3.7). Catalysed by UDP-N-acetylglucosamine/UDP-N-acetyl-alpha-D-glucosaminouronate 4-epimerase: Mbar_A0021.
4. UDP-N-acetyl-D-galactosamine => UDP-N-acetyl-D-galactosaminuronic acid. Reaction R06894. No gene is listed for this step.

Further reactions:
- UDP-2,3-diacetamido-2,3-dideoxy-alpha-D-glucuronate <=> UDP-2,3-diacetamido-2,3-dideoxy-alpha-D-mannuronate (R09600, EC 5.1.3.23). Catalysed by UDP-GlcNAc3NAcA epimerase: Mbar_A0052, Mbar_A2140.
- UDP-glucose => UDP-glucuronate. UDP-glucose + H2O + 2 NAD+ <=> UDP-glucuronate + 2 NADH + 2 H+ (R00286, EC 1.1.1.22). Catalysed by UDPglucose 6-dehydrogenase: Mbar_A1120.
- alpha-D-Galactose 1-phosphate => UDP-alpha-D-galactose. UDP-glucose + alpha-D-Galactose 1-phosphate <=> D-Glucose 1-phosphate + UDP-alpha-D-galactose (R00955, EC 2.7.7.12). Catalysed by UDPglucose--hexose-1-phosphate uridylyltransferase: Mbar_A0295.
- UDP-N-acetyl-D-mannosamine => UDP-N-acetyl-D-mannosaminouronate. UDP-N-acetyl-D-mannosamine + 2 NAD+ + H2O <=> UDP-N-acetyl-D-mannosaminouronate + 2 NADH + 2 H+ (R03317, EC 1.1.1.336). Catalysed by UDP-N-acetyl-D-mannosaminuronic acid dehydrogenase: Mbar_A1139.
- UDP-glucose <=> UDP-alpha-D-galactose (R00291, EC 5.1.3.2). Catalysed by UDP-glucose 4-epimerase: Mbar_A0036, Mbar_A1122.
- D-Fructose => D-Fructose 6-phosphate. ATP + D-Fructose <=> ADP + D-Fructose 6-phosphate (R00760, EC 2.7.1.4). Catalysed by fructokinase: Mbar_A2838.

Name of this pathway: Biosynthesis of nucleotide sugars - Methanosarcina barkeri Fusaro
KEGG pathway mba01250
Class: Pathway map

Modules complete in this genome:
- dTDP-L-Rha biosynthesis, Glc-1P => dTDP-L-Rha (M00793)
- UDP-GlcNAc biosynthesis, prokaryotes, Fru-6P => UDP-GlcNAc (M00909)
- GDP-L-Fuc biosynthesis, GDP-Man => GDP-L-Fuc (M01016)
- GDP-Man biosynthesis, Fru-6P => GDP-Man (M01000)
